Reactions with no subsystem in Komagataella phaffii GS115 (part 117 of 129)
Subsystem of modelPP_Glucoseoxidase (edkerk/pcSecYeastSpecies), a genome-scale metabolic model of Komagataella phaffii GS115. It holds 18094 reactions and 849 genes.

17140. r_PAS_chr2-1_0039_peptide_translation
   3670 H2O + 1835 ATP + 1835 GTP + 31 L-Tyrosyl-tRNA(Tyr) + 28 L-Alanyl-tRNA(Ala) + 26 L-Arginyl-tRNA(Arg) + 79 L-Asparaginyl-tRNA(Asn) + 9 L-Cysteinyl-tRNA(Cys) + 41 L-Glutaminyl-tRNA(Gln) + 27 Glycyl-tRNA(Gly) + 15 L-Histidyl-tRNA(His) + 70 L-Isoleucyl-tRNA(Ile) + 116 L-Leucyl-tRNA(Leu) + 74 L-Lysine-tRNA (Lys) + 21 L-Methionyl-tRNA (Met) + 58 L-Phenylalanyl-tRNA(Phe) + 14 L-Prolyl-tRNA(Pro) + 86 L-Seryl-tRNA(Ser) + 41 L-Threonyl-tRNA(Thr) + 6 L-Tryptophanyl-tRNA(Trp) + 49 L-Valyl-tRNA(Val) + 57 L-Aspartyl-tRNA(Asp) + 69 L-Glutamyl-tRNA(Glu) => 3670 H+ + 3670 Phosphate + 1835 ADP + 1835 GDP + 31 tRNA(Tyr) + 28 tRNA(Ala) + 26 tRNA(Arg) + 79 tRNA(Asn) + 9 tRNA(Cys) + 41 tRNA(Gln) + 27 tRNA(Gly) + 15 tRNA(His) + 70 tRNA(Ile) + 116 tRNA(Leu) + 74 tRNA(Lys) + 21 tRNA(Met) + 58 tRNA(Phe) + 14 tRNA(Pro) + 86 tRNA(Ser) + 41 tRNA(Thr) + 6 tRNA(Trp) + 49 tRNA(Val) + 57 tRNA(Asp) + 69 tRNA (Glu) + PAS_chr2-1_0039_peptide  (cytoplasm)

17141. r_PAS_chr2-1_0076_peptide_translation
   762 H2O + 381 ATP + 381 GTP + 4 L-Tyrosyl-tRNA(Tyr) + 10 L-Alanyl-tRNA(Ala) + 6 L-Arginyl-tRNA(Arg) + 7 L-Asparaginyl-tRNA(Asn) + 9 L-Glutaminyl-tRNA(Gln) + 6 Glycyl-tRNA(Gly) + L-Histidyl-tRNA(His) + 10 L-Isoleucyl-tRNA(Ile) + 19 L-Leucyl-tRNA(Leu) + 21 L-Lysine-tRNA (Lys) + 4 L-Methionyl-tRNA (Met) + 3 L-Phenylalanyl-tRNA(Phe) + 11 L-Prolyl-tRNA(Pro) + 26 L-Seryl-tRNA(Ser) + 7 L-Threonyl-tRNA(Thr) + 2 L-Tryptophanyl-tRNA(Trp) + 20 L-Valyl-tRNA(Val) + 13 L-Aspartyl-tRNA(Asp) + 11 L-Glutamyl-tRNA(Glu) => 762 H+ + 762 Phosphate + 381 ADP + 381 GDP + 4 tRNA(Tyr) + 10 tRNA(Ala) + 6 tRNA(Arg) + 7 tRNA(Asn) + 9 tRNA(Gln) + 6 tRNA(Gly) + tRNA(His) + 10 tRNA(Ile) + 19 tRNA(Leu) + 21 tRNA(Lys) + 4 tRNA(Met) + 3 tRNA(Phe) + 11 tRNA(Pro) + 26 tRNA(Ser) + 7 tRNA(Thr) + 2 tRNA(Trp) + 20 tRNA(Val) + 13 tRNA(Asp) + 11 tRNA (Glu) + PAS_chr2-1_0076_peptide  (cytoplasm)

17142. r_PAS_chr2-1_0282_peptide_translation
   1790 H2O + 895 ATP + 895 GTP + 12 L-Tyrosyl-tRNA(Tyr) + 50 L-Alanyl-tRNA(Ala) + 26 L-Arginyl-tRNA(Arg) + 17 L-Asparaginyl-tRNA(Asn) + 16 L-Glutaminyl-tRNA(Gln) + 20 Glycyl-tRNA(Gly) + 8 L-Histidyl-tRNA(His) + 18 L-Isoleucyl-tRNA(Ile) + 24 L-Leucyl-tRNA(Leu) + 57 L-Lysine-tRNA (Lys) + 5 L-Methionyl-tRNA (Met) + 23 L-Phenylalanyl-tRNA(Phe) + 18 L-Prolyl-tRNA(Pro) + 26 L-Seryl-tRNA(Ser) + 17 L-Threonyl-tRNA(Thr) + 5 L-Tryptophanyl-tRNA(Trp) + 22 L-Valyl-tRNA(Val) + 34 L-Aspartyl-tRNA(Asp) + 49 L-Glutamyl-tRNA(Glu) => 1790 H+ + 1790 Phosphate + 895 ADP + 895 GDP + 12 tRNA(Tyr) + 50 tRNA(Ala) + 26 tRNA(Arg) + 17 tRNA(Asn) + 16 tRNA(Gln) + 20 tRNA(Gly) + 8 tRNA(His) + 18 tRNA(Ile) + 24 tRNA(Leu) + 57 tRNA(Lys) + 5 tRNA(Met) + 23 tRNA(Phe) + 18 tRNA(Pro) + 26 tRNA(Ser) + 17 tRNA(Thr) + 5 tRNA(Trp) + 22 tRNA(Val) + 34 tRNA(Asp) + 49 tRNA (Glu) + PAS_chr2-1_0282_peptide  (cytoplasm)

17143. r_PAS_chr2-1_0287_peptide_translation
   1254 H2O + 627 ATP + 627 GTP + 19 L-Tyrosyl-tRNA(Tyr) + 14 L-Alanyl-tRNA(Ala) + 14 L-Arginyl-tRNA(Arg) + 13 L-Asparaginyl-tRNA(Asn) + 13 L-Glutaminyl-tRNA(Gln) + 22 Glycyl-tRNA(Gly) + 4 L-Histidyl-tRNA(His) + 24 L-Isoleucyl-tRNA(Ile) + 37 L-Leucyl-tRNA(Leu) + 17 L-Lysine-tRNA (Lys) + 9 L-Methionyl-tRNA (Met) + 28 L-Phenylalanyl-tRNA(Phe) + 11 L-Prolyl-tRNA(Pro) + 24 L-Seryl-tRNA(Ser) + 15 L-Threonyl-tRNA(Thr) + 5 L-Tryptophanyl-tRNA(Trp) + 25 L-Valyl-tRNA(Val) + 9 L-Aspartyl-tRNA(Asp) + 10 L-Glutamyl-tRNA(Glu) => 1254 H+ + 1254 Phosphate + 627 ADP + 627 GDP + 19 tRNA(Tyr) + 14 tRNA(Ala) + 14 tRNA(Arg) + 13 tRNA(Asn) + 13 tRNA(Gln) + 22 tRNA(Gly) + 4 tRNA(His) + 24 tRNA(Ile) + 37 tRNA(Leu) + 17 tRNA(Lys) + 9 tRNA(Met) + 28 tRNA(Phe) + 11 tRNA(Pro) + 24 tRNA(Ser) + 15 tRNA(Thr) + 5 tRNA(Trp) + 25 tRNA(Val) + 9 tRNA(Asp) + 10 tRNA (Glu) + PAS_chr2-1_0287_peptide  (cytoplasm)

17144. r_PAS_chr2-1_0297_peptide_translation
   3230 H2O + 1615 ATP + 1615 GTP + 28 L-Tyrosyl-tRNA(Tyr) + 20 L-Alanyl-tRNA(Ala) + 33 L-Arginyl-tRNA(Arg) + 53 L-Asparaginyl-tRNA(Asn) + 10 L-Cysteinyl-tRNA(Cys) + 33 L-Glutaminyl-tRNA(Gln) + 19 Glycyl-tRNA(Gly) + 14 L-Histidyl-tRNA(His) + 86 L-Isoleucyl-tRNA(Ile) + 91 L-Leucyl-tRNA(Leu) + 67 L-Lysine-tRNA (Lys) + 18 L-Methionyl-tRNA (Met) + 42 L-Phenylalanyl-tRNA(Phe) + 22 L-Prolyl-tRNA(Pro) + 75 L-Seryl-tRNA(Ser) + 40 L-Threonyl-tRNA(Thr) + 5 L-Tryptophanyl-tRNA(Trp) + 35 L-Valyl-tRNA(Val) + 51 L-Aspartyl-tRNA(Asp) + 65 L-Glutamyl-tRNA(Glu) => 3230 H+ + 3230 Phosphate + 1615 ADP + 1615 GDP + 28 tRNA(Tyr) + 20 tRNA(Ala) + 33 tRNA(Arg) + 53 tRNA(Asn) + 10 tRNA(Cys) + 33 tRNA(Gln) + 19 tRNA(Gly) + 14 tRNA(His) + 86 tRNA(Ile) + 91 tRNA(Leu) + 67 tRNA(Lys) + 18 tRNA(Met) + 42 tRNA(Phe) + 22 tRNA(Pro) + 75 tRNA(Ser) + 40 tRNA(Thr) + 5 tRNA(Trp) + 35 tRNA(Val) + 51 tRNA(Asp) + 65 tRNA (Glu) + PAS_chr2-1_0297_peptide  (cytoplasm)

17145. r_PAS_chr2-1_0379_peptide_translation
   2238 H2O + 1119 ATP + 1119 GTP + 12 L-Tyrosyl-tRNA(Tyr) + 29 L-Alanyl-tRNA(Ala) + 17 L-Arginyl-tRNA(Arg) + 28 L-Asparaginyl-tRNA(Asn) + 4 L-Cysteinyl-tRNA(Cys) + 22 L-Glutaminyl-tRNA(Gln) + 41 Glycyl-tRNA(Gly) + 7 L-Histidyl-tRNA(His) + 28 L-Isoleucyl-tRNA(Ile) + 56 L-Leucyl-tRNA(Leu) + 52 L-Lysine-tRNA (Lys) + 8 L-Methionyl-tRNA (Met) + 26 L-Phenylalanyl-tRNA(Phe) + 16 L-Prolyl-tRNA(Pro) + 50 L-Seryl-tRNA(Ser) + 42 L-Threonyl-tRNA(Thr) + 4 L-Tryptophanyl-tRNA(Trp) + 43 L-Valyl-tRNA(Val) + 39 L-Aspartyl-tRNA(Asp) + 35 L-Glutamyl-tRNA(Glu) => 2238 H+ + 2238 Phosphate + 1119 ADP + 1119 GDP + 12 tRNA(Tyr) + 29 tRNA(Ala) + 17 tRNA(Arg) + 28 tRNA(Asn) + 4 tRNA(Cys) + 22 tRNA(Gln) + 41 tRNA(Gly) + 7 tRNA(His) + 28 tRNA(Ile) + 56 tRNA(Leu) + 52 tRNA(Lys) + 8 tRNA(Met) + 26 tRNA(Phe) + 16 tRNA(Pro) + 50 tRNA(Ser) + 42 tRNA(Thr) + 4 tRNA(Trp) + 43 tRNA(Val) + 39 tRNA(Asp) + 35 tRNA (Glu) + PAS_chr2-1_0379_peptide  (cytoplasm)

17146. r_PAS_chr2-1_0417_peptide_translation
   2430 H2O + 1215 ATP + 1215 GTP + 27 L-Tyrosyl-tRNA(Tyr) + 22 L-Alanyl-tRNA(Ala) + 26 L-Arginyl-tRNA(Arg) + 38 L-Asparaginyl-tRNA(Asn) + 9 L-Cysteinyl-tRNA(Cys) + 15 L-Glutaminyl-tRNA(Gln) + 26 Glycyl-tRNA(Gly) + 11 L-Histidyl-tRNA(His) + 33 L-Isoleucyl-tRNA(Ile) + 64 L-Leucyl-tRNA(Leu) + 35 L-Lysine-tRNA (Lys) + 12 L-Methionyl-tRNA (Met) + 30 L-Phenylalanyl-tRNA(Phe) + 38 L-Prolyl-tRNA(Pro) + 50 L-Seryl-tRNA(Ser) + 44 L-Threonyl-tRNA(Thr) + 11 L-Tryptophanyl-tRNA(Trp) + 42 L-Valyl-tRNA(Val) + 35 L-Aspartyl-tRNA(Asp) + 39 L-Glutamyl-tRNA(Glu) => 2430 H+ + 2430 Phosphate + 1215 ADP + 1215 GDP + 27 tRNA(Tyr) + 22 tRNA(Ala) + 26 tRNA(Arg) + 38 tRNA(Asn) + 9 tRNA(Cys) + 15 tRNA(Gln) + 26 tRNA(Gly) + 11 tRNA(His) + 33 tRNA(Ile) + 64 tRNA(Leu) + 35 tRNA(Lys) + 12 tRNA(Met) + 30 tRNA(Phe) + 38 tRNA(Pro) + 50 tRNA(Ser) + 44 tRNA(Thr) + 11 tRNA(Trp) + 42 tRNA(Val) + 35 tRNA(Asp) + 39 tRNA (Glu) + PAS_chr2-1_0417_peptide  (cytoplasm)

17147. r_PAS_chr2-1_0433_peptide_translation
   774 H2O + 387 ATP + 387 GTP + 7 L-Tyrosyl-tRNA(Tyr) + 14 L-Alanyl-tRNA(Ala) + 13 L-Arginyl-tRNA(Arg) + 5 L-Asparaginyl-tRNA(Asn) + L-Cysteinyl-tRNA(Cys) + 13 L-Glutaminyl-tRNA(Gln) + 5 Glycyl-tRNA(Gly) + 20 L-Isoleucyl-tRNA(Ile) + 22 L-Leucyl-tRNA(Leu) + 16 L-Lysine-tRNA (Lys) + 5 L-Methionyl-tRNA (Met) + 9 L-Phenylalanyl-tRNA(Phe) + 11 L-Prolyl-tRNA(Pro) + 5 L-Seryl-tRNA(Ser) + 6 L-Threonyl-tRNA(Thr) + 2 L-Tryptophanyl-tRNA(Trp) + 9 L-Valyl-tRNA(Val) + 8 L-Aspartyl-tRNA(Asp) + 22 L-Glutamyl-tRNA(Glu) => 774 H+ + 774 Phosphate + 387 ADP + 387 GDP + 7 tRNA(Tyr) + 14 tRNA(Ala) + 13 tRNA(Arg) + 5 tRNA(Asn) + tRNA(Cys) + 13 tRNA(Gln) + 5 tRNA(Gly) + 20 tRNA(Ile) + 22 tRNA(Leu) + 16 tRNA(Lys) + 5 tRNA(Met) + 9 tRNA(Phe) + 11 tRNA(Pro) + 5 tRNA(Ser) + 6 tRNA(Thr) + 2 tRNA(Trp) + 9 tRNA(Val) + 8 tRNA(Asp) + 22 tRNA (Glu) + PAS_chr2-1_0433_peptide  (cytoplasm)

17148. r_PAS_chr2-1_0448_peptide_translation
   786 H2O + 393 ATP + 393 GTP + 8 L-Tyrosyl-tRNA(Tyr) + 13 L-Alanyl-tRNA(Ala) + 7 L-Arginyl-tRNA(Arg) + 11 L-Asparaginyl-tRNA(Asn) + 4 L-Glutaminyl-tRNA(Gln) + 10 Glycyl-tRNA(Gly) + 2 L-Histidyl-tRNA(His) + 9 L-Isoleucyl-tRNA(Ile) + 22 L-Leucyl-tRNA(Leu) + 19 L-Lysine-tRNA (Lys) + 9 L-Methionyl-tRNA (Met) + 10 L-Phenylalanyl-tRNA(Phe) + 9 L-Prolyl-tRNA(Pro) + 14 L-Seryl-tRNA(Ser) + 9 L-Threonyl-tRNA(Thr) + 10 L-Valyl-tRNA(Val) + 16 L-Aspartyl-tRNA(Asp) + 14 L-Glutamyl-tRNA(Glu) => 786 H+ + 786 Phosphate + 393 ADP + 393 GDP + 8 tRNA(Tyr) + 13 tRNA(Ala) + 7 tRNA(Arg) + 11 tRNA(Asn) + 4 tRNA(Gln) + 10 tRNA(Gly) + 2 tRNA(His) + 9 tRNA(Ile) + 22 tRNA(Leu) + 19 tRNA(Lys) + 9 tRNA(Met) + 10 tRNA(Phe) + 9 tRNA(Pro) + 14 tRNA(Ser) + 9 tRNA(Thr) + 10 tRNA(Val) + 16 tRNA(Asp) + 14 tRNA (Glu) + PAS_chr2-1_0448_peptide  (cytoplasm)

17149. r_PAS_chr2-1_0537_peptide_translation
   3246 H2O + 1623 ATP + 1623 GTP + 22 L-Tyrosyl-tRNA(Tyr) + 57 L-Alanyl-tRNA(Ala) + 25 L-Arginyl-tRNA(Arg) + 50 L-Asparaginyl-tRNA(Asn) + 7 L-Cysteinyl-tRNA(Cys) + 35 L-Glutaminyl-tRNA(Gln) + 40 Glycyl-tRNA(Gly) + 12 L-Histidyl-tRNA(His) + 55 L-Isoleucyl-tRNA(Ile) + 109 L-Leucyl-tRNA(Leu) + 59 L-Lysine-tRNA (Lys) + 14 L-Methionyl-tRNA (Met) + 27 L-Phenylalanyl-tRNA(Phe) + 32 L-Prolyl-tRNA(Pro) + 69 L-Seryl-tRNA(Ser) + 58 L-Threonyl-tRNA(Thr) + 2 L-Tryptophanyl-tRNA(Trp) + 51 L-Valyl-tRNA(Val) + 45 L-Aspartyl-tRNA(Asp) + 42 L-Glutamyl-tRNA(Glu) => 3246 H+ + 3246 Phosphate + 1623 ADP + 1623 GDP + 22 tRNA(Tyr) + 57 tRNA(Ala) + 25 tRNA(Arg) + 50 tRNA(Asn) + 7 tRNA(Cys) + 35 tRNA(Gln) + 40 tRNA(Gly) + 12 tRNA(His) + 55 tRNA(Ile) + 109 tRNA(Leu) + 59 tRNA(Lys) + 14 tRNA(Met) + 27 tRNA(Phe) + 32 tRNA(Pro) + 69 tRNA(Ser) + 58 tRNA(Thr) + 2 tRNA(Trp) + 51 tRNA(Val) + 45 tRNA(Asp) + 42 tRNA (Glu) + PAS_chr2-1_0537_peptide  (cytoplasm)

17150. r_PAS_chr2-1_0546_peptide_translation
   894 H2O + 447 ATP + 447 GTP + 9 L-Tyrosyl-tRNA(Tyr) + 13 L-Alanyl-tRNA(Ala) + 11 L-Arginyl-tRNA(Arg) + 8 L-Asparaginyl-tRNA(Asn) + 2 L-Cysteinyl-tRNA(Cys) + 13 L-Glutaminyl-tRNA(Gln) + 10 Glycyl-tRNA(Gly) + 7 L-Histidyl-tRNA(His) + 17 L-Isoleucyl-tRNA(Ile) + 28 L-Leucyl-tRNA(Leu) + 3 L-Lysine-tRNA (Lys) + 11 L-Methionyl-tRNA (Met) + 19 L-Phenylalanyl-tRNA(Phe) + 9 L-Prolyl-tRNA(Pro) + 19 L-Seryl-tRNA(Ser) + 7 L-Threonyl-tRNA(Thr) + 7 L-Tryptophanyl-tRNA(Trp) + 16 L-Valyl-tRNA(Val) + 5 L-Aspartyl-tRNA(Asp) + 9 L-Glutamyl-tRNA(Glu) => 894 H+ + 894 Phosphate + 447 ADP + 447 GDP + 9 tRNA(Tyr) + 13 tRNA(Ala) + 11 tRNA(Arg) + 8 tRNA(Asn) + 2 tRNA(Cys) + 13 tRNA(Gln) + 10 tRNA(Gly) + 7 tRNA(His) + 17 tRNA(Ile) + 28 tRNA(Leu) + 3 tRNA(Lys) + 11 tRNA(Met) + 19 tRNA(Phe) + 9 tRNA(Pro) + 19 tRNA(Ser) + 7 tRNA(Thr) + 7 tRNA(Trp) + 16 tRNA(Val) + 5 tRNA(Asp) + 9 tRNA (Glu) + PAS_chr2-1_0546_peptide  (cytoplasm)

17151. r_PAS_chr2-1_0564_peptide_translation
   938 H2O + 469 ATP + 469 GTP + 7 L-Tyrosyl-tRNA(Tyr) + 11 L-Alanyl-tRNA(Ala) + 13 L-Arginyl-tRNA(Arg) + 13 L-Asparaginyl-tRNA(Asn) + 3 L-Cysteinyl-tRNA(Cys) + 10 L-Glutaminyl-tRNA(Gln) + 7 Glycyl-tRNA(Gly) + 8 L-Histidyl-tRNA(His) + 7 L-Isoleucyl-tRNA(Ile) + 27 L-Leucyl-tRNA(Leu) + 20 L-Lysine-tRNA (Lys) + 4 L-Methionyl-tRNA (Met) + 16 L-Phenylalanyl-tRNA(Phe) + 6 L-Prolyl-tRNA(Pro) + 12 L-Seryl-tRNA(Ser) + 16 L-Threonyl-tRNA(Thr) + 3 L-Tryptophanyl-tRNA(Trp) + 21 L-Valyl-tRNA(Val) + 11 L-Aspartyl-tRNA(Asp) + 19 L-Glutamyl-tRNA(Glu) => 938 H+ + 938 Phosphate + 469 ADP + 469 GDP + 7 tRNA(Tyr) + 11 tRNA(Ala) + 13 tRNA(Arg) + 13 tRNA(Asn) + 3 tRNA(Cys) + 10 tRNA(Gln) + 7 tRNA(Gly) + 8 tRNA(His) + 7 tRNA(Ile) + 27 tRNA(Leu) + 20 tRNA(Lys) + 4 tRNA(Met) + 16 tRNA(Phe) + 6 tRNA(Pro) + 12 tRNA(Ser) + 16 tRNA(Thr) + 3 tRNA(Trp) + 21 tRNA(Val) + 11 tRNA(Asp) + 19 tRNA (Glu) + PAS_chr2-1_0564_peptide  (cytoplasm)

17152. r_PAS_chr2-1_0572_peptide_translation
   1710 H2O + 855 ATP + 855 GTP + 13 L-Tyrosyl-tRNA(Tyr) + 35 L-Alanyl-tRNA(Ala) + 19 L-Arginyl-tRNA(Arg) + 21 L-Asparaginyl-tRNA(Asn) + 3 L-Cysteinyl-tRNA(Cys) + 13 L-Glutaminyl-tRNA(Gln) + 30 Glycyl-tRNA(Gly) + 4 L-Histidyl-tRNA(His) + 21 L-Isoleucyl-tRNA(Ile) + 38 L-Leucyl-tRNA(Leu) + 38 L-Lysine-tRNA (Lys) + 11 L-Methionyl-tRNA (Met) + 15 L-Phenylalanyl-tRNA(Phe) + 19 L-Prolyl-tRNA(Pro) + 30 L-Seryl-tRNA(Ser) + 23 L-Threonyl-tRNA(Thr) + 4 L-Tryptophanyl-tRNA(Trp) + 22 L-Valyl-tRNA(Val) + 32 L-Aspartyl-tRNA(Asp) + 36 L-Glutamyl-tRNA(Glu) => 1710 H+ + 1710 Phosphate + 855 ADP + 855 GDP + 13 tRNA(Tyr) + 35 tRNA(Ala) + 19 tRNA(Arg) + 21 tRNA(Asn) + 3 tRNA(Cys) + 13 tRNA(Gln) + 30 tRNA(Gly) + 4 tRNA(His) + 21 tRNA(Ile) + 38 tRNA(Leu) + 38 tRNA(Lys) + 11 tRNA(Met) + 15 tRNA(Phe) + 19 tRNA(Pro) + 30 tRNA(Ser) + 23 tRNA(Thr) + 4 tRNA(Trp) + 22 tRNA(Val) + 32 tRNA(Asp) + 36 tRNA (Glu) + PAS_chr2-1_0572_peptide  (cytoplasm)

17153. r_PAS_chr2-1_0589_peptide_translation
   706 H2O + 353 ATP + 353 GTP + 13 L-Tyrosyl-tRNA(Tyr) + 10 L-Alanyl-tRNA(Ala) + 5 L-Arginyl-tRNA(Arg) + 13 L-Asparaginyl-tRNA(Asn) + 5 L-Glutaminyl-tRNA(Gln) + 11 Glycyl-tRNA(Gly) + 2 L-Histidyl-tRNA(His) + 15 L-Isoleucyl-tRNA(Ile) + 22 L-Leucyl-tRNA(Leu) + 15 L-Lysine-tRNA (Lys) + 3 L-Methionyl-tRNA (Met) + 7 L-Phenylalanyl-tRNA(Phe) + 4 L-Prolyl-tRNA(Pro) + 9 L-Seryl-tRNA(Ser) + 10 L-Threonyl-tRNA(Thr) + L-Tryptophanyl-tRNA(Trp) + 11 L-Valyl-tRNA(Val) + 9 L-Aspartyl-tRNA(Asp) + 11 L-Glutamyl-tRNA(Glu) => 706 H+ + 706 Phosphate + 353 ADP + 353 GDP + 13 tRNA(Tyr) + 10 tRNA(Ala) + 5 tRNA(Arg) + 13 tRNA(Asn) + 5 tRNA(Gln) + 11 tRNA(Gly) + 2 tRNA(His) + 15 tRNA(Ile) + 22 tRNA(Leu) + 15 tRNA(Lys) + 3 tRNA(Met) + 7 tRNA(Phe) + 4 tRNA(Pro) + 9 tRNA(Ser) + 10 tRNA(Thr) + tRNA(Trp) + 11 tRNA(Val) + 9 tRNA(Asp) + 11 tRNA (Glu) + PAS_chr2-1_0589_peptide  (cytoplasm)

17154. r_PAS_chr2-1_0633_peptide_translation
   794 H2O + 397 ATP + 397 GTP + 7 L-Tyrosyl-tRNA(Tyr) + 5 L-Alanyl-tRNA(Ala) + 10 L-Arginyl-tRNA(Arg) + 12 L-Asparaginyl-tRNA(Asn) + 3 L-Cysteinyl-tRNA(Cys) + 8 L-Glutaminyl-tRNA(Gln) + 8 Glycyl-tRNA(Gly) + 6 L-Histidyl-tRNA(His) + 12 L-Isoleucyl-tRNA(Ile) + 13 L-Leucyl-tRNA(Leu) + 12 L-Lysine-tRNA (Lys) + 3 L-Methionyl-tRNA (Met) + 13 L-Phenylalanyl-tRNA(Phe) + 6 L-Prolyl-tRNA(Pro) + 19 L-Seryl-tRNA(Ser) + 14 L-Threonyl-tRNA(Thr) + 2 L-Tryptophanyl-tRNA(Trp) + 23 L-Valyl-tRNA(Val) + 11 L-Aspartyl-tRNA(Asp) + 11 L-Glutamyl-tRNA(Glu) => 794 H+ + 794 Phosphate + 397 ADP + 397 GDP + 7 tRNA(Tyr) + 5 tRNA(Ala) + 10 tRNA(Arg) + 12 tRNA(Asn) + 3 tRNA(Cys) + 8 tRNA(Gln) + 8 tRNA(Gly) + 6 tRNA(His) + 12 tRNA(Ile) + 13 tRNA(Leu) + 12 tRNA(Lys) + 3 tRNA(Met) + 13 tRNA(Phe) + 6 tRNA(Pro) + 19 tRNA(Ser) + 14 tRNA(Thr) + 2 tRNA(Trp) + 23 tRNA(Val) + 11 tRNA(Asp) + 11 tRNA (Glu) + PAS_chr2-1_0633_peptide  (cytoplasm)

17155. r_PAS_chr2-1_0636_peptide_translation
   978 H2O + 489 ATP + 489 GTP + 7 L-Tyrosyl-tRNA(Tyr) + 10 L-Alanyl-tRNA(Ala) + 6 L-Arginyl-tRNA(Arg) + 21 L-Asparaginyl-tRNA(Asn) + 4 L-Cysteinyl-tRNA(Cys) + 11 L-Glutaminyl-tRNA(Gln) + 10 Glycyl-tRNA(Gly) + 7 L-Histidyl-tRNA(His) + 18 L-Isoleucyl-tRNA(Ile) + 34 L-Leucyl-tRNA(Leu) + 16 L-Lysine-tRNA (Lys) + 6 L-Methionyl-tRNA (Met) + 16 L-Phenylalanyl-tRNA(Phe) + 7 L-Prolyl-tRNA(Pro) + 17 L-Seryl-tRNA(Ser) + 10 L-Threonyl-tRNA(Thr) + 2 L-Tryptophanyl-tRNA(Trp) + 13 L-Valyl-tRNA(Val) + 15 L-Aspartyl-tRNA(Asp) + 14 L-Glutamyl-tRNA(Glu) => 978 H+ + 978 Phosphate + 489 ADP + 489 GDP + 7 tRNA(Tyr) + 10 tRNA(Ala) + 6 tRNA(Arg) + 21 tRNA(Asn) + 4 tRNA(Cys) + 11 tRNA(Gln) + 10 tRNA(Gly) + 7 tRNA(His) + 18 tRNA(Ile) + 34 tRNA(Leu) + 16 tRNA(Lys) + 6 tRNA(Met) + 16 tRNA(Phe) + 7 tRNA(Pro) + 17 tRNA(Ser) + 10 tRNA(Thr) + 2 tRNA(Trp) + 13 tRNA(Val) + 15 tRNA(Asp) + 14 tRNA (Glu) + PAS_chr2-1_0636_peptide  (cytoplasm)

17156. r_PAS_chr2-1_0644_peptide_translation
   1194 H2O + 597 ATP + 597 GTP + 14 L-Tyrosyl-tRNA(Tyr) + 46 L-Alanyl-tRNA(Ala) + 13 L-Arginyl-tRNA(Arg) + 13 L-Asparaginyl-tRNA(Asn) + 6 L-Cysteinyl-tRNA(Cys) + 7 L-Glutaminyl-tRNA(Gln) + 10 Glycyl-tRNA(Gly) + 3 L-Histidyl-tRNA(His) + 13 L-Isoleucyl-tRNA(Ile) + 28 L-Leucyl-tRNA(Leu) + 29 L-Lysine-tRNA (Lys) + 3 L-Methionyl-tRNA (Met) + 16 L-Phenylalanyl-tRNA(Phe) + 6 L-Prolyl-tRNA(Pro) + 24 L-Seryl-tRNA(Ser) + 5 L-Threonyl-tRNA(Thr) + 3 L-Tryptophanyl-tRNA(Trp) + 8 L-Valyl-tRNA(Val) + 25 L-Aspartyl-tRNA(Asp) + 26 L-Glutamyl-tRNA(Glu) => 1194 H+ + 1194 Phosphate + 597 ADP + 597 GDP + 14 tRNA(Tyr) + 46 tRNA(Ala) + 13 tRNA(Arg) + 13 tRNA(Asn) + 6 tRNA(Cys) + 7 tRNA(Gln) + 10 tRNA(Gly) + 3 tRNA(His) + 13 tRNA(Ile) + 28 tRNA(Leu) + 29 tRNA(Lys) + 3 tRNA(Met) + 16 tRNA(Phe) + 6 tRNA(Pro) + 24 tRNA(Ser) + 5 tRNA(Thr) + 3 tRNA(Trp) + 8 tRNA(Val) + 25 tRNA(Asp) + 26 tRNA (Glu) + PAS_chr2-1_0644_peptide  (cytoplasm)

17157. r_PAS_chr2-1_0699_peptide_translation
   4326 H2O + 2163 ATP + 2163 GTP + 46 L-Tyrosyl-tRNA(Tyr) + 49 L-Alanyl-tRNA(Ala) + 43 L-Arginyl-tRNA(Arg) + 57 L-Asparaginyl-tRNA(Asn) + 14 L-Cysteinyl-tRNA(Cys) + 43 L-Glutaminyl-tRNA(Gln) + 42 Glycyl-tRNA(Gly) + 26 L-Histidyl-tRNA(His) + 72 L-Isoleucyl-tRNA(Ile) + 139 L-Leucyl-tRNA(Leu) + 44 L-Lysine-tRNA (Lys) + 24 L-Methionyl-tRNA (Met) + 60 L-Phenylalanyl-tRNA(Phe) + 57 L-Prolyl-tRNA(Pro) + 123 L-Seryl-tRNA(Ser) + 54 L-Threonyl-tRNA(Thr) + 13 L-Tryptophanyl-tRNA(Trp) + 78 L-Valyl-tRNA(Val) + 43 L-Aspartyl-tRNA(Asp) + 54 L-Glutamyl-tRNA(Glu) => 4326 H+ + 4326 Phosphate + 2163 ADP + 2163 GDP + 46 tRNA(Tyr) + 49 tRNA(Ala) + 43 tRNA(Arg) + 57 tRNA(Asn) + 14 tRNA(Cys) + 43 tRNA(Gln) + 42 tRNA(Gly) + 26 tRNA(His) + 72 tRNA(Ile) + 139 tRNA(Leu) + 44 tRNA(Lys) + 24 tRNA(Met) + 60 tRNA(Phe) + 57 tRNA(Pro) + 123 tRNA(Ser) + 54 tRNA(Thr) + 13 tRNA(Trp) + 78 tRNA(Val) + 43 tRNA(Asp) + 54 tRNA (Glu) + PAS_chr2-1_0699_peptide  (cytoplasm)

17158. r_PAS_chr2-1_0772_peptide_translation
   1834 H2O + 917 ATP + 917 GTP + 17 L-Tyrosyl-tRNA(Tyr) + 25 L-Alanyl-tRNA(Ala) + 20 L-Arginyl-tRNA(Arg) + 19 L-Asparaginyl-tRNA(Asn) + 3 L-Cysteinyl-tRNA(Cys) + 15 L-Glutaminyl-tRNA(Gln) + 30 Glycyl-tRNA(Gly) + 15 L-Histidyl-tRNA(His) + 24 L-Isoleucyl-tRNA(Ile) + 49 L-Leucyl-tRNA(Leu) + 26 L-Lysine-tRNA (Lys) + 14 L-Methionyl-tRNA (Met) + 31 L-Phenylalanyl-tRNA(Phe) + 21 L-Prolyl-tRNA(Pro) + 35 L-Seryl-tRNA(Ser) + 20 L-Threonyl-tRNA(Thr) + 8 L-Tryptophanyl-tRNA(Trp) + 28 L-Valyl-tRNA(Val) + 32 L-Aspartyl-tRNA(Asp) + 26 L-Glutamyl-tRNA(Glu) => 1834 H+ + 1834 Phosphate + 917 ADP + 917 GDP + 17 tRNA(Tyr) + 25 tRNA(Ala) + 20 tRNA(Arg) + 19 tRNA(Asn) + 3 tRNA(Cys) + 15 tRNA(Gln) + 30 tRNA(Gly) + 15 tRNA(His) + 24 tRNA(Ile) + 49 tRNA(Leu) + 26 tRNA(Lys) + 14 tRNA(Met) + 31 tRNA(Phe) + 21 tRNA(Pro) + 35 tRNA(Ser) + 20 tRNA(Thr) + 8 tRNA(Trp) + 28 tRNA(Val) + 32 tRNA(Asp) + 26 tRNA (Glu) + PAS_chr2-1_0772_peptide  (cytoplasm)

17159. r_PAS_chr2-1_0788_peptide_translation
   1838 H2O + 919 ATP + 919 GTP + 19 L-Tyrosyl-tRNA(Tyr) + 15 L-Alanyl-tRNA(Ala) + 25 L-Arginyl-tRNA(Arg) + 26 L-Asparaginyl-tRNA(Asn) + 4 L-Cysteinyl-tRNA(Cys) + 13 L-Glutaminyl-tRNA(Gln) + 20 Glycyl-tRNA(Gly) + 14 L-Histidyl-tRNA(His) + 37 L-Isoleucyl-tRNA(Ile) + 49 L-Leucyl-tRNA(Leu) + 29 L-Lysine-tRNA (Lys) + 10 L-Methionyl-tRNA (Met) + 18 L-Phenylalanyl-tRNA(Phe) + 20 L-Prolyl-tRNA(Pro) + 52 L-Seryl-tRNA(Ser) + 25 L-Threonyl-tRNA(Thr) + 7 L-Tryptophanyl-tRNA(Trp) + 30 L-Valyl-tRNA(Val) + 25 L-Aspartyl-tRNA(Asp) + 21 L-Glutamyl-tRNA(Glu) => 1838 H+ + 1838 Phosphate + 919 ADP + 919 GDP + 19 tRNA(Tyr) + 15 tRNA(Ala) + 25 tRNA(Arg) + 26 tRNA(Asn) + 4 tRNA(Cys) + 13 tRNA(Gln) + 20 tRNA(Gly) + 14 tRNA(His) + 37 tRNA(Ile) + 49 tRNA(Leu) + 29 tRNA(Lys) + 10 tRNA(Met) + 18 tRNA(Phe) + 20 tRNA(Pro) + 52 tRNA(Ser) + 25 tRNA(Thr) + 7 tRNA(Trp) + 30 tRNA(Val) + 25 tRNA(Asp) + 21 tRNA (Glu) + PAS_chr2-1_0788_peptide  (cytoplasm)

17160. r_PAS_chr2-1_0892_peptide_translation
   1538 H2O + 769 ATP + 769 GTP + 7 L-Tyrosyl-tRNA(Tyr) + 44 L-Alanyl-tRNA(Ala) + 15 L-Arginyl-tRNA(Arg) + 38 L-Asparaginyl-tRNA(Asn) + 24 L-Glutaminyl-tRNA(Gln) + 33 Glycyl-tRNA(Gly) + 3 L-Histidyl-tRNA(His) + 11 L-Isoleucyl-tRNA(Ile) + 24 L-Leucyl-tRNA(Leu) + 7 L-Lysine-tRNA (Lys) + 24 L-Methionyl-tRNA (Met) + 14 L-Phenylalanyl-tRNA(Phe) + 28 L-Prolyl-tRNA(Pro) + 38 L-Seryl-tRNA(Ser) + 24 L-Threonyl-tRNA(Thr) + 13 L-Valyl-tRNA(Val) + 15 L-Aspartyl-tRNA(Asp) + 22 L-Glutamyl-tRNA(Glu) => 1538 H+ + 1538 Phosphate + 769 ADP + 769 GDP + 7 tRNA(Tyr) + 44 tRNA(Ala) + 15 tRNA(Arg) + 38 tRNA(Asn) + 24 tRNA(Gln) + 33 tRNA(Gly) + 3 tRNA(His) + 11 tRNA(Ile) + 24 tRNA(Leu) + 7 tRNA(Lys) + 24 tRNA(Met) + 14 tRNA(Phe) + 28 tRNA(Pro) + 38 tRNA(Ser) + 24 tRNA(Thr) + 13 tRNA(Val) + 15 tRNA(Asp) + 22 tRNA (Glu) + PAS_chr2-1_0892_peptide  (cytoplasm)

17161. r_PAS_chr2-2_0066_peptide_translation
   1614 H2O + 807 ATP + 807 GTP + 12 L-Tyrosyl-tRNA(Tyr) + 25 L-Alanyl-tRNA(Ala) + 18 L-Arginyl-tRNA(Arg) + 12 L-Asparaginyl-tRNA(Asn) + 10 L-Cysteinyl-tRNA(Cys) + 23 L-Glutaminyl-tRNA(Gln) + 50 Glycyl-tRNA(Gly) + 6 L-Histidyl-tRNA(His) + 24 L-Isoleucyl-tRNA(Ile) + 25 L-Leucyl-tRNA(Leu) + 33 L-Lysine-tRNA (Lys) + 8 L-Methionyl-tRNA (Met) + 12 L-Phenylalanyl-tRNA(Phe) + 22 L-Prolyl-tRNA(Pro) + 23 L-Seryl-tRNA(Ser) + 15 L-Threonyl-tRNA(Thr) + 29 L-Valyl-tRNA(Val) + 28 L-Aspartyl-tRNA(Asp) + 28 L-Glutamyl-tRNA(Glu) => 1614 H+ + 1614 Phosphate + 807 ADP + 807 GDP + 12 tRNA(Tyr) + 25 tRNA(Ala) + 18 tRNA(Arg) + 12 tRNA(Asn) + 10 tRNA(Cys) + 23 tRNA(Gln) + 50 tRNA(Gly) + 6 tRNA(His) + 24 tRNA(Ile) + 25 tRNA(Leu) + 33 tRNA(Lys) + 8 tRNA(Met) + 12 tRNA(Phe) + 22 tRNA(Pro) + 23 tRNA(Ser) + 15 tRNA(Thr) + 29 tRNA(Val) + 28 tRNA(Asp) + 28 tRNA (Glu) + PAS_chr2-2_0066_peptide  (cytoplasm)

17162. r_PAS_chr2-2_0087_peptide_translation
   730 H2O + 365 ATP + 365 GTP + 5 L-Tyrosyl-tRNA(Tyr) + 12 L-Alanyl-tRNA(Ala) + 10 L-Arginyl-tRNA(Arg) + 13 L-Asparaginyl-tRNA(Asn) + L-Cysteinyl-tRNA(Cys) + 6 L-Glutaminyl-tRNA(Gln) + 12 Glycyl-tRNA(Gly) + 4 L-Histidyl-tRNA(His) + 10 L-Isoleucyl-tRNA(Ile) + 24 L-Leucyl-tRNA(Leu) + 10 L-Lysine-tRNA (Lys) + 5 L-Methionyl-tRNA (Met) + 8 L-Phenylalanyl-tRNA(Phe) + 4 L-Prolyl-tRNA(Pro) + 9 L-Seryl-tRNA(Ser) + 9 L-Threonyl-tRNA(Thr) + 4 L-Tryptophanyl-tRNA(Trp) + 13 L-Valyl-tRNA(Val) + 11 L-Aspartyl-tRNA(Asp) + 12 L-Glutamyl-tRNA(Glu) => 730 H+ + 730 Phosphate + 365 ADP + 365 GDP + 5 tRNA(Tyr) + 12 tRNA(Ala) + 10 tRNA(Arg) + 13 tRNA(Asn) + tRNA(Cys) + 6 tRNA(Gln) + 12 tRNA(Gly) + 4 tRNA(His) + 10 tRNA(Ile) + 24 tRNA(Leu) + 10 tRNA(Lys) + 5 tRNA(Met) + 8 tRNA(Phe) + 4 tRNA(Pro) + 9 tRNA(Ser) + 9 tRNA(Thr) + 4 tRNA(Trp) + 13 tRNA(Val) + 11 tRNA(Asp) + 12 tRNA (Glu) + PAS_chr2-2_0087_peptide  (cytoplasm)

17163. r_PAS_chr2-2_0114_peptide_translation
   1510 H2O + 755 ATP + 755 GTP + 19 L-Tyrosyl-tRNA(Tyr) + 19 L-Alanyl-tRNA(Ala) + 24 L-Arginyl-tRNA(Arg) + 20 L-Asparaginyl-tRNA(Asn) + 13 L-Cysteinyl-tRNA(Cys) + 17 L-Glutaminyl-tRNA(Gln) + 22 Glycyl-tRNA(Gly) + 7 L-Histidyl-tRNA(His) + 26 L-Isoleucyl-tRNA(Ile) + 42 L-Leucyl-tRNA(Leu) + 23 L-Lysine-tRNA (Lys) + 6 L-Methionyl-tRNA (Met) + 28 L-Phenylalanyl-tRNA(Phe) + 12 L-Prolyl-tRNA(Pro) + 19 L-Seryl-tRNA(Ser) + 18 L-Threonyl-tRNA(Thr) + 13 L-Tryptophanyl-tRNA(Trp) + 21 L-Valyl-tRNA(Val) + 13 L-Aspartyl-tRNA(Asp) + 15 L-Glutamyl-tRNA(Glu) => 1510 H+ + 1510 Phosphate + 755 ADP + 755 GDP + 19 tRNA(Tyr) + 19 tRNA(Ala) + 24 tRNA(Arg) + 20 tRNA(Asn) + 13 tRNA(Cys) + 17 tRNA(Gln) + 22 tRNA(Gly) + 7 tRNA(His) + 26 tRNA(Ile) + 42 tRNA(Leu) + 23 tRNA(Lys) + 6 tRNA(Met) + 28 tRNA(Phe) + 12 tRNA(Pro) + 19 tRNA(Ser) + 18 tRNA(Thr) + 13 tRNA(Trp) + 21 tRNA(Val) + 13 tRNA(Asp) + 15 tRNA (Glu) + PAS_chr2-2_0114_peptide  (cytoplasm)

17164. r_PAS_chr2-2_0180_peptide_translation
   610 H2O + 305 ATP + 305 GTP + 8 L-Tyrosyl-tRNA(Tyr) + 6 L-Alanyl-tRNA(Ala) + 2 L-Arginyl-tRNA(Arg) + 12 L-Asparaginyl-tRNA(Asn) + L-Cysteinyl-tRNA(Cys) + 10 L-Glutaminyl-tRNA(Gln) + 9 Glycyl-tRNA(Gly) + 3 L-Histidyl-tRNA(His) + 12 L-Isoleucyl-tRNA(Ile) + 19 L-Leucyl-tRNA(Leu) + 9 L-Lysine-tRNA (Lys) + 5 L-Methionyl-tRNA (Met) + 7 L-Phenylalanyl-tRNA(Phe) + 6 L-Prolyl-tRNA(Pro) + 13 L-Seryl-tRNA(Ser) + 11 L-Threonyl-tRNA(Thr) + 9 L-Valyl-tRNA(Val) + 4 L-Aspartyl-tRNA(Asp) + 6 L-Glutamyl-tRNA(Glu) => 610 H+ + 610 Phosphate + 305 ADP + 305 GDP + 8 tRNA(Tyr) + 6 tRNA(Ala) + 2 tRNA(Arg) + 12 tRNA(Asn) + tRNA(Cys) + 10 tRNA(Gln) + 9 tRNA(Gly) + 3 tRNA(His) + 12 tRNA(Ile) + 19 tRNA(Leu) + 9 tRNA(Lys) + 5 tRNA(Met) + 7 tRNA(Phe) + 6 tRNA(Pro) + 13 tRNA(Ser) + 11 tRNA(Thr) + 9 tRNA(Val) + 4 tRNA(Asp) + 6 tRNA (Glu) + PAS_chr2-2_0180_peptide  (cytoplasm)

17165. r_PAS_chr2-2_0185_peptide_translation
   1406 H2O + 703 ATP + 703 GTP + 17 L-Tyrosyl-tRNA(Tyr) + 17 L-Alanyl-tRNA(Ala) + 18 L-Arginyl-tRNA(Arg) + 16 L-Asparaginyl-tRNA(Asn) + 5 L-Cysteinyl-tRNA(Cys) + 14 L-Glutaminyl-tRNA(Gln) + 19 Glycyl-tRNA(Gly) + 11 L-Histidyl-tRNA(His) + 15 L-Isoleucyl-tRNA(Ile) + 33 L-Leucyl-tRNA(Leu) + 24 L-Lysine-tRNA (Lys) + 9 L-Methionyl-tRNA (Met) + 17 L-Phenylalanyl-tRNA(Phe) + 16 L-Prolyl-tRNA(Pro) + 26 L-Seryl-tRNA(Ser) + 14 L-Threonyl-tRNA(Thr) + 17 L-Tryptophanyl-tRNA(Trp) + 17 L-Valyl-tRNA(Val) + 21 L-Aspartyl-tRNA(Asp) + 25 L-Glutamyl-tRNA(Glu) => 1406 H+ + 1406 Phosphate + 703 ADP + 703 GDP + 17 tRNA(Tyr) + 17 tRNA(Ala) + 18 tRNA(Arg) + 16 tRNA(Asn) + 5 tRNA(Cys) + 14 tRNA(Gln) + 19 tRNA(Gly) + 11 tRNA(His) + 15 tRNA(Ile) + 33 tRNA(Leu) + 24 tRNA(Lys) + 9 tRNA(Met) + 17 tRNA(Phe) + 16 tRNA(Pro) + 26 tRNA(Ser) + 14 tRNA(Thr) + 17 tRNA(Trp) + 17 tRNA(Val) + 21 tRNA(Asp) + 25 tRNA (Glu) + PAS_chr2-2_0185_peptide  (cytoplasm)

17166. r_PAS_chr2-2_0210_peptide_translation
   350 H2O + 175 ATP + 175 GTP + L-Tyrosyl-tRNA(Tyr) + 10 L-Alanyl-tRNA(Ala) + 4 L-Arginyl-tRNA(Arg) + 2 L-Asparaginyl-tRNA(Asn) + 3 L-Glutaminyl-tRNA(Gln) + 9 Glycyl-tRNA(Gly) + L-Histidyl-tRNA(His) + 5 L-Isoleucyl-tRNA(Ile) + 11 L-Leucyl-tRNA(Leu) + 7 L-Lysine-tRNA (Lys) + 3 L-Methionyl-tRNA (Met) + 2 L-Phenylalanyl-tRNA(Phe) + 3 L-Prolyl-tRNA(Pro) + 7 L-Seryl-tRNA(Ser) + 6 L-Threonyl-tRNA(Thr) + 7 L-Valyl-tRNA(Val) + 4 L-Aspartyl-tRNA(Asp) + 2 L-Glutamyl-tRNA(Glu) => 350 H+ + 350 Phosphate + 175 ADP + 175 GDP + tRNA(Tyr) + 10 tRNA(Ala) + 4 tRNA(Arg) + 2 tRNA(Asn) + 3 tRNA(Gln) + 9 tRNA(Gly) + tRNA(His) + 5 tRNA(Ile) + 11 tRNA(Leu) + 7 tRNA(Lys) + 3 tRNA(Met) + 2 tRNA(Phe) + 3 tRNA(Pro) + 7 tRNA(Ser) + 6 tRNA(Thr) + 7 tRNA(Val) + 4 tRNA(Asp) + 2 tRNA (Glu) + PAS_chr2-2_0210_peptide  (cytoplasm)

17167. r_PAS_chr2-2_0224_peptide_translation
   594 H2O + 297 ATP + 297 GTP + 5 L-Tyrosyl-tRNA(Tyr) + 7 L-Alanyl-tRNA(Ala) + 6 L-Arginyl-tRNA(Arg) + 13 L-Asparaginyl-tRNA(Asn) + 2 L-Cysteinyl-tRNA(Cys) + 4 L-Glutaminyl-tRNA(Gln) + 10 Glycyl-tRNA(Gly) + 3 L-Histidyl-tRNA(His) + 11 L-Isoleucyl-tRNA(Ile) + 16 L-Leucyl-tRNA(Leu) + 11 L-Lysine-tRNA (Lys) + 5 L-Methionyl-tRNA (Met) + 10 L-Phenylalanyl-tRNA(Phe) + 2 L-Prolyl-tRNA(Pro) + 14 L-Seryl-tRNA(Ser) + 6 L-Threonyl-tRNA(Thr) + L-Tryptophanyl-tRNA(Trp) + 6 L-Valyl-tRNA(Val) + 12 L-Aspartyl-tRNA(Asp) + 4 L-Glutamyl-tRNA(Glu) => 594 H+ + 594 Phosphate + 297 ADP + 297 GDP + 5 tRNA(Tyr) + 7 tRNA(Ala) + 6 tRNA(Arg) + 13 tRNA(Asn) + 2 tRNA(Cys) + 4 tRNA(Gln) + 10 tRNA(Gly) + 3 tRNA(His) + 11 tRNA(Ile) + 16 tRNA(Leu) + 11 tRNA(Lys) + 5 tRNA(Met) + 10 tRNA(Phe) + 2 tRNA(Pro) + 14 tRNA(Ser) + 6 tRNA(Thr) + tRNA(Trp) + 6 tRNA(Val) + 12 tRNA(Asp) + 4 tRNA (Glu) + PAS_chr2-2_0224_peptide  (cytoplasm)

17168. r_PAS_chr2-2_0350_peptide_translation
   1138 H2O + 569 ATP + 569 GTP + 6 L-Tyrosyl-tRNA(Tyr) + 21 L-Alanyl-tRNA(Ala) + 13 L-Arginyl-tRNA(Arg) + 23 L-Asparaginyl-tRNA(Asn) + 2 L-Cysteinyl-tRNA(Cys) + 26 L-Glutaminyl-tRNA(Gln) + 8 Glycyl-tRNA(Gly) + 6 L-Histidyl-tRNA(His) + 22 L-Isoleucyl-tRNA(Ile) + 29 L-Leucyl-tRNA(Leu) + 21 L-Lysine-tRNA (Lys) + 5 L-Methionyl-tRNA (Met) + 6 L-Phenylalanyl-tRNA(Phe) + 2 L-Prolyl-tRNA(Pro) + 26 L-Seryl-tRNA(Ser) + 13 L-Threonyl-tRNA(Thr) + L-Tryptophanyl-tRNA(Trp) + 15 L-Valyl-tRNA(Val) + 15 L-Aspartyl-tRNA(Asp) + 24 L-Glutamyl-tRNA(Glu) => 1138 H+ + 1138 Phosphate + 569 ADP + 569 GDP + 6 tRNA(Tyr) + 21 tRNA(Ala) + 13 tRNA(Arg) + 23 tRNA(Asn) + 2 tRNA(Cys) + 26 tRNA(Gln) + 8 tRNA(Gly) + 6 tRNA(His) + 22 tRNA(Ile) + 29 tRNA(Leu) + 21 tRNA(Lys) + 5 tRNA(Met) + 6 tRNA(Phe) + 2 tRNA(Pro) + 26 tRNA(Ser) + 13 tRNA(Thr) + tRNA(Trp) + 15 tRNA(Val) + 15 tRNA(Asp) + 24 tRNA (Glu) + PAS_chr2-2_0350_peptide  (cytoplasm)

17169. r_PAS_chr2-2_0415_peptide_translation
   3642 H2O + 1821 ATP + 1821 GTP + 29 L-Tyrosyl-tRNA(Tyr) + 42 L-Alanyl-tRNA(Ala) + 30 L-Arginyl-tRNA(Arg) + 55 L-Asparaginyl-tRNA(Asn) + 11 L-Cysteinyl-tRNA(Cys) + 28 L-Glutaminyl-tRNA(Gln) + 29 Glycyl-tRNA(Gly) + 21 L-Histidyl-tRNA(His) + 69 L-Isoleucyl-tRNA(Ile) + 116 L-Leucyl-tRNA(Leu) + 63 L-Lysine-tRNA (Lys) + 10 L-Methionyl-tRNA (Met) + 41 L-Phenylalanyl-tRNA(Phe) + 29 L-Prolyl-tRNA(Pro) + 100 L-Seryl-tRNA(Ser) + 36 L-Threonyl-tRNA(Thr) + 5 L-Tryptophanyl-tRNA(Trp) + 53 L-Valyl-tRNA(Val) + 77 L-Aspartyl-tRNA(Asp) + 66 L-Glutamyl-tRNA(Glu) => 3642 H+ + 3642 Phosphate + 1821 ADP + 1821 GDP + 29 tRNA(Tyr) + 42 tRNA(Ala) + 30 tRNA(Arg) + 55 tRNA(Asn) + 11 tRNA(Cys) + 28 tRNA(Gln) + 29 tRNA(Gly) + 21 tRNA(His) + 69 tRNA(Ile) + 116 tRNA(Leu) + 63 tRNA(Lys) + 10 tRNA(Met) + 41 tRNA(Phe) + 29 tRNA(Pro) + 100 tRNA(Ser) + 36 tRNA(Thr) + 5 tRNA(Trp) + 53 tRNA(Val) + 77 tRNA(Asp) + 66 tRNA (Glu) + PAS_chr2-2_0415_peptide  (cytoplasm)

17170. r_PAS_chr2-2_0427_peptide_translation
   1554 H2O + 777 ATP + 777 GTP + 23 L-Tyrosyl-tRNA(Tyr) + 22 L-Alanyl-tRNA(Ala) + 11 L-Arginyl-tRNA(Arg) + 17 L-Asparaginyl-tRNA(Asn) + 5 L-Cysteinyl-tRNA(Cys) + 12 L-Glutaminyl-tRNA(Gln) + 7 Glycyl-tRNA(Gly) + 7 L-Histidyl-tRNA(His) + 38 L-Isoleucyl-tRNA(Ile) + 60 L-Leucyl-tRNA(Leu) + 12 L-Lysine-tRNA (Lys) + 11 L-Methionyl-tRNA (Met) + 39 L-Phenylalanyl-tRNA(Phe) + 13 L-Prolyl-tRNA(Pro) + 26 L-Seryl-tRNA(Ser) + 33 L-Threonyl-tRNA(Thr) + 7 L-Tryptophanyl-tRNA(Trp) + 25 L-Valyl-tRNA(Val) + 9 L-Aspartyl-tRNA(Asp) + 11 L-Glutamyl-tRNA(Glu) => 1554 H+ + 1554 Phosphate + 777 ADP + 777 GDP + 23 tRNA(Tyr) + 22 tRNA(Ala) + 11 tRNA(Arg) + 17 tRNA(Asn) + 5 tRNA(Cys) + 12 tRNA(Gln) + 7 tRNA(Gly) + 7 tRNA(His) + 38 tRNA(Ile) + 60 tRNA(Leu) + 12 tRNA(Lys) + 11 tRNA(Met) + 39 tRNA(Phe) + 13 tRNA(Pro) + 26 tRNA(Ser) + 33 tRNA(Thr) + 7 tRNA(Trp) + 25 tRNA(Val) + 9 tRNA(Asp) + 11 tRNA (Glu) + PAS_chr2-2_0427_peptide  (cytoplasm)

17171. r_PAS_chr2-2_0445_peptide_translation
   1358 H2O + 679 ATP + 679 GTP + 4 L-Tyrosyl-tRNA(Tyr) + 30 L-Alanyl-tRNA(Ala) + 13 L-Arginyl-tRNA(Arg) + 23 L-Asparaginyl-tRNA(Asn) + 2 L-Cysteinyl-tRNA(Cys) + 17 L-Glutaminyl-tRNA(Gln) + 17 Glycyl-tRNA(Gly) + L-Histidyl-tRNA(His) + 19 L-Isoleucyl-tRNA(Ile) + 24 L-Leucyl-tRNA(Leu) + 20 L-Lysine-tRNA (Lys) + 10 L-Methionyl-tRNA (Met) + 15 L-Phenylalanyl-tRNA(Phe) + 18 L-Prolyl-tRNA(Pro) + 24 L-Seryl-tRNA(Ser) + 18 L-Threonyl-tRNA(Thr) + 25 L-Valyl-tRNA(Val) + 24 L-Aspartyl-tRNA(Asp) + 35 L-Glutamyl-tRNA(Glu) => 1358 H+ + 1358 Phosphate + 679 ADP + 679 GDP + 4 tRNA(Tyr) + 30 tRNA(Ala) + 13 tRNA(Arg) + 23 tRNA(Asn) + 2 tRNA(Cys) + 17 tRNA(Gln) + 17 tRNA(Gly) + tRNA(His) + 19 tRNA(Ile) + 24 tRNA(Leu) + 20 tRNA(Lys) + 10 tRNA(Met) + 15 tRNA(Phe) + 18 tRNA(Pro) + 24 tRNA(Ser) + 18 tRNA(Thr) + 25 tRNA(Val) + 24 tRNA(Asp) + 35 tRNA (Glu) + PAS_chr2-2_0445_peptide  (cytoplasm)

17172. r_PAS_chr2-2_0453_peptide_translation
   958 H2O + 479 ATP + 479 GTP + 9 L-Tyrosyl-tRNA(Tyr) + 14 L-Alanyl-tRNA(Ala) + 18 L-Arginyl-tRNA(Arg) + 10 L-Asparaginyl-tRNA(Asn) + 10 L-Glutaminyl-tRNA(Gln) + 12 Glycyl-tRNA(Gly) + 7 L-Histidyl-tRNA(His) + 12 L-Isoleucyl-tRNA(Ile) + 23 L-Leucyl-tRNA(Leu) + 20 L-Lysine-tRNA (Lys) + 7 L-Methionyl-tRNA (Met) + 9 L-Phenylalanyl-tRNA(Phe) + 3 L-Prolyl-tRNA(Pro) + 20 L-Seryl-tRNA(Ser) + 16 L-Threonyl-tRNA(Thr) + L-Tryptophanyl-tRNA(Trp) + 13 L-Valyl-tRNA(Val) + 14 L-Aspartyl-tRNA(Asp) + 21 L-Glutamyl-tRNA(Glu) => 958 H+ + 958 Phosphate + 479 ADP + 479 GDP + 9 tRNA(Tyr) + 14 tRNA(Ala) + 18 tRNA(Arg) + 10 tRNA(Asn) + 10 tRNA(Gln) + 12 tRNA(Gly) + 7 tRNA(His) + 12 tRNA(Ile) + 23 tRNA(Leu) + 20 tRNA(Lys) + 7 tRNA(Met) + 9 tRNA(Phe) + 3 tRNA(Pro) + 20 tRNA(Ser) + 16 tRNA(Thr) + tRNA(Trp) + 13 tRNA(Val) + 14 tRNA(Asp) + 21 tRNA (Glu) + PAS_chr2-2_0453_peptide  (cytoplasm)

17173. r_PAS_chr2-2_0475_peptide_translation
   2482 H2O + 1241 ATP + 1241 GTP + 24 L-Tyrosyl-tRNA(Tyr) + 28 L-Alanyl-tRNA(Ala) + 41 L-Arginyl-tRNA(Arg) + 32 L-Asparaginyl-tRNA(Asn) + 3 L-Cysteinyl-tRNA(Cys) + 24 L-Glutaminyl-tRNA(Gln) + 26 Glycyl-tRNA(Gly) + 15 L-Histidyl-tRNA(His) + 43 L-Isoleucyl-tRNA(Ile) + 72 L-Leucyl-tRNA(Leu) + 25 L-Lysine-tRNA (Lys) + 13 L-Methionyl-tRNA (Met) + 22 L-Phenylalanyl-tRNA(Phe) + 31 L-Prolyl-tRNA(Pro) + 49 L-Seryl-tRNA(Ser) + 38 L-Threonyl-tRNA(Thr) + 3 L-Tryptophanyl-tRNA(Trp) + 47 L-Valyl-tRNA(Val) + 36 L-Aspartyl-tRNA(Asp) + 48 L-Glutamyl-tRNA(Glu) => 2482 H+ + 2482 Phosphate + 1241 ADP + 1241 GDP + 24 tRNA(Tyr) + 28 tRNA(Ala) + 41 tRNA(Arg) + 32 tRNA(Asn) + 3 tRNA(Cys) + 24 tRNA(Gln) + 26 tRNA(Gly) + 15 tRNA(His) + 43 tRNA(Ile) + 72 tRNA(Leu) + 25 tRNA(Lys) + 13 tRNA(Met) + 22 tRNA(Phe) + 31 tRNA(Pro) + 49 tRNA(Ser) + 38 tRNA(Thr) + 3 tRNA(Trp) + 47 tRNA(Val) + 36 tRNA(Asp) + 48 tRNA (Glu) + PAS_chr2-2_0475_peptide  (cytoplasm)

17174. r_PAS_chr3_0122_peptide_translation
   654 H2O + 327 ATP + 327 GTP + 5 L-Tyrosyl-tRNA(Tyr) + 11 L-Alanyl-tRNA(Ala) + 3 L-Arginyl-tRNA(Arg) + 8 L-Asparaginyl-tRNA(Asn) + 3 L-Cysteinyl-tRNA(Cys) + 12 L-Glutaminyl-tRNA(Gln) + 8 Glycyl-tRNA(Gly) + 2 L-Histidyl-tRNA(His) + 13 L-Isoleucyl-tRNA(Ile) + 20 L-Leucyl-tRNA(Leu) + 8 L-Lysine-tRNA (Lys) + 3 L-Methionyl-tRNA (Met) + 10 L-Phenylalanyl-tRNA(Phe) + 4 L-Prolyl-tRNA(Pro) + 7 L-Seryl-tRNA(Ser) + 9 L-Threonyl-tRNA(Thr) + 2 L-Tryptophanyl-tRNA(Trp) + 15 L-Valyl-tRNA(Val) + 10 L-Aspartyl-tRNA(Asp) + 10 L-Glutamyl-tRNA(Glu) => 654 H+ + 654 Phosphate + 327 ADP + 327 GDP + 5 tRNA(Tyr) + 11 tRNA(Ala) + 3 tRNA(Arg) + 8 tRNA(Asn) + 3 tRNA(Cys) + 12 tRNA(Gln) + 8 tRNA(Gly) + 2 tRNA(His) + 13 tRNA(Ile) + 20 tRNA(Leu) + 8 tRNA(Lys) + 3 tRNA(Met) + 10 tRNA(Phe) + 4 tRNA(Pro) + 7 tRNA(Ser) + 9 tRNA(Thr) + 2 tRNA(Trp) + 15 tRNA(Val) + 10 tRNA(Asp) + 10 tRNA (Glu) + PAS_chr3_0122_peptide  (cytoplasm)

17175. r_PAS_chr3_0143_peptide_translation
   822 H2O + 411 ATP + 411 GTP + 5 L-Tyrosyl-tRNA(Tyr) + 12 L-Alanyl-tRNA(Ala) + 11 L-Arginyl-tRNA(Arg) + 12 L-Asparaginyl-tRNA(Asn) + 4 L-Cysteinyl-tRNA(Cys) + 12 L-Glutaminyl-tRNA(Gln) + 15 Glycyl-tRNA(Gly) + 2 L-Histidyl-tRNA(His) + 11 L-Isoleucyl-tRNA(Ile) + 17 L-Leucyl-tRNA(Leu) + 13 L-Lysine-tRNA (Lys) + 5 L-Methionyl-tRNA (Met) + 10 L-Phenylalanyl-tRNA(Phe) + 3 L-Prolyl-tRNA(Pro) + 17 L-Seryl-tRNA(Ser) + 14 L-Threonyl-tRNA(Thr) + 2 L-Tryptophanyl-tRNA(Trp) + 13 L-Valyl-tRNA(Val) + 14 L-Aspartyl-tRNA(Asp) + 13 L-Glutamyl-tRNA(Glu) => 822 H+ + 822 Phosphate + 411 ADP + 411 GDP + 5 tRNA(Tyr) + 12 tRNA(Ala) + 11 tRNA(Arg) + 12 tRNA(Asn) + 4 tRNA(Cys) + 12 tRNA(Gln) + 15 tRNA(Gly) + 2 tRNA(His) + 11 tRNA(Ile) + 17 tRNA(Leu) + 13 tRNA(Lys) + 5 tRNA(Met) + 10 tRNA(Phe) + 3 tRNA(Pro) + 17 tRNA(Ser) + 14 tRNA(Thr) + 2 tRNA(Trp) + 13 tRNA(Val) + 14 tRNA(Asp) + 13 tRNA (Glu) + PAS_chr3_0143_peptide  (cytoplasm)

17176. r_PAS_chr3_0197_peptide_translation
   1258 H2O + 629 ATP + 629 GTP + 6 L-Tyrosyl-tRNA(Tyr) + 22 L-Alanyl-tRNA(Ala) + 12 L-Arginyl-tRNA(Arg) + 18 L-Asparaginyl-tRNA(Asn) + 12 L-Glutaminyl-tRNA(Gln) + 24 Glycyl-tRNA(Gly) + 3 L-Histidyl-tRNA(His) + 18 L-Isoleucyl-tRNA(Ile) + 41 L-Leucyl-tRNA(Leu) + 21 L-Lysine-tRNA (Lys) + 6 L-Methionyl-tRNA (Met) + 20 L-Phenylalanyl-tRNA(Phe) + 13 L-Prolyl-tRNA(Pro) + 27 L-Seryl-tRNA(Ser) + 19 L-Threonyl-tRNA(Thr) + 14 L-Valyl-tRNA(Val) + 15 L-Aspartyl-tRNA(Asp) + 23 L-Glutamyl-tRNA(Glu) => 1258 H+ + 1258 Phosphate + 629 ADP + 629 GDP + 6 tRNA(Tyr) + 22 tRNA(Ala) + 12 tRNA(Arg) + 18 tRNA(Asn) + 12 tRNA(Gln) + 24 tRNA(Gly) + 3 tRNA(His) + 18 tRNA(Ile) + 41 tRNA(Leu) + 21 tRNA(Lys) + 6 tRNA(Met) + 20 tRNA(Phe) + 13 tRNA(Pro) + 27 tRNA(Ser) + 19 tRNA(Thr) + 14 tRNA(Val) + 15 tRNA(Asp) + 23 tRNA (Glu) + PAS_chr3_0197_peptide  (cytoplasm)

17177. r_PAS_chr3_0280_peptide_translation
   1342 H2O + 671 ATP + 671 GTP + 18 L-Tyrosyl-tRNA(Tyr) + 18 L-Alanyl-tRNA(Ala) + 12 L-Arginyl-tRNA(Arg) + 27 L-Asparaginyl-tRNA(Asn) + L-Cysteinyl-tRNA(Cys) + 14 L-Glutaminyl-tRNA(Gln) + 16 Glycyl-tRNA(Gly) + 6 L-Histidyl-tRNA(His) + 25 L-Isoleucyl-tRNA(Ile) + 44 L-Leucyl-tRNA(Leu) + 23 L-Lysine-tRNA (Lys) + 4 L-Methionyl-tRNA (Met) + 14 L-Phenylalanyl-tRNA(Phe) + 8 L-Prolyl-tRNA(Pro) + 31 L-Seryl-tRNA(Ser) + 16 L-Threonyl-tRNA(Thr) + 13 L-Valyl-tRNA(Val) + 25 L-Aspartyl-tRNA(Asp) + 20 L-Glutamyl-tRNA(Glu) => 1342 H+ + 1342 Phosphate + 671 ADP + 671 GDP + 18 tRNA(Tyr) + 18 tRNA(Ala) + 12 tRNA(Arg) + 27 tRNA(Asn) + tRNA(Cys) + 14 tRNA(Gln) + 16 tRNA(Gly) + 6 tRNA(His) + 25 tRNA(Ile) + 44 tRNA(Leu) + 23 tRNA(Lys) + 4 tRNA(Met) + 14 tRNA(Phe) + 8 tRNA(Pro) + 31 tRNA(Ser) + 16 tRNA(Thr) + 13 tRNA(Val) + 25 tRNA(Asp) + 20 tRNA (Glu) + PAS_chr3_0280_peptide  (cytoplasm)

17178. r_PAS_chr3_0338_peptide_translation
   826 H2O + 413 ATP + 413 GTP + 8 L-Tyrosyl-tRNA(Tyr) + 12 L-Alanyl-tRNA(Ala) + 6 L-Arginyl-tRNA(Arg) + 15 L-Asparaginyl-tRNA(Asn) + 6 L-Cysteinyl-tRNA(Cys) + 13 L-Glutaminyl-tRNA(Gln) + 7 Glycyl-tRNA(Gly) + 5 L-Histidyl-tRNA(His) + 12 L-Isoleucyl-tRNA(Ile) + 22 L-Leucyl-tRNA(Leu) + 12 L-Lysine-tRNA (Lys) + 4 L-Methionyl-tRNA (Met) + 10 L-Phenylalanyl-tRNA(Phe) + 14 L-Prolyl-tRNA(Pro) + 14 L-Seryl-tRNA(Ser) + 12 L-Threonyl-tRNA(Thr) + 2 L-Tryptophanyl-tRNA(Trp) + 7 L-Valyl-tRNA(Val) + 10 L-Aspartyl-tRNA(Asp) + 15 L-Glutamyl-tRNA(Glu) => 826 H+ + 826 Phosphate + 413 ADP + 413 GDP + 8 tRNA(Tyr) + 12 tRNA(Ala) + 6 tRNA(Arg) + 15 tRNA(Asn) + 6 tRNA(Cys) + 13 tRNA(Gln) + 7 tRNA(Gly) + 5 tRNA(His) + 12 tRNA(Ile) + 22 tRNA(Leu) + 12 tRNA(Lys) + 4 tRNA(Met) + 10 tRNA(Phe) + 14 tRNA(Pro) + 14 tRNA(Ser) + 12 tRNA(Thr) + 2 tRNA(Trp) + 7 tRNA(Val) + 10 tRNA(Asp) + 15 tRNA (Glu) + PAS_chr3_0338_peptide  (cytoplasm)